coenzyme A biosynthesis III (archaea) in an organism or community that the file does not name
Subsystem of C_acetobutylicum (DriesClose/Validation-PaRMMoSaHN), a genome-scale metabolic model of an organism or community that the file does not name. It holds 4 reactions and 2 genes.

reaction | equation | compartment | EC | gene rule | PMID
rxn09177_c0: (R)-4'-Phosphopantothenate:L-cysteine ligase | CTP + L-Cysteine + 4-phosphopantothenate => PPi + 2 H+ + CMP + (R)-4'-Phosphopantothenoyl-L-cysteine | cytosol | 6.3.2.5 | BCPNCO_08880 | -
rxn02341_c0: N-[(R)-4'-Phosphopantothenoyl]-L-cysteine carboxy-lyase | H+ + (R)-4'-Phosphopantothenoyl-L-cysteine => CO2 + Phosphopantetheine | cytosol | 4.1.1.36 | BCPNCO_08880 | -
rxn02175_c0: ATP:pantetheine-4'-phosphate adenylyltransferase | ATP + Phosphopantetheine <=> PPi + Dephospho-CoA | cytosol | 2.7.7.3 | BCPNCO_08975 | -
rxn12512_c0: (R)-4'-Phosphopantothenate:L-cysteine ligase | ATP + L-Cysteine + 4-phosphopantothenate => PPi + 2 H+ + AMP + (R)-4'-Phosphopantothenoyl-L-cysteine | cytosol | 6.3.2.5 | BCPNCO_08880 | -

Genes: BCPNCO_08975, BCPNCO_08880